One subsystem of initial_model (xw685813-arch/ecixeh674), a genome-scale metabolic model of an organism or community that the file does not name: 4 reactions and 2 genes.
The model file names no subsystems; reactions are grouped by the subsystem or pathway that their identifiers have in BiGG, VMH, KEGG or MetaCyc, so a group may be only a fragment of its pathway.

1. (2S,3S)-3-hydroxy-2-methylbutanoyl-CoA:NAD+ oxidoreductase, EC 1.1.1.35, 1.1.1.178
   NAD + 2-methyl-3-hydroxy-butyryl-CoA ⇌ NADH + H+ + 2-Methylacetoacetyl-CoA  (cytosol)
   Genes: Y3.CDS.315

2. L-Isoleucine:2-oxoglutarate aminotransferase, EC 2.6.1.42
   2-Oxoglutarate + L-Isoleucine ⇌ L-Glutamate + 3MOP  (cytosol)
   Genes: Y3.CDS.889

3. L-Valine:2-oxoglutarate aminotransferase, EC 2.6.1.6, 2.6.1.42
   2-Oxoglutarate + L-Valine ⇌ L-Glutamate + 3-Methyl-2-oxobutanoate  (cytosol)
   Genes: Y3.CDS.889

4. L-Leucine:2-oxoglutarate aminotransferase, EC 2.6.1.67, 2.6.1.6, 2.6.1.42
   2-Oxoglutarate + L-Leucine ⇌ L-Glutamate + 4MOP  (cytosol)
   Genes: Y3.CDS.889

Genes: Y3.CDS.315, Y3.CDS.889

Subsystem: Valine, leucine and isoleucine degradation